Organism: Rattus norvegicus
Category: Metabolic

## Description
A triglyceride (TG, triacylglycerol, TAG, or triacylglyceride) is an ester derived from glycerol and three fatty acids. Triglycerides are the main constituents of body fat in humans and other animals, as well as vegetable fat. They are also present in the blood to enable the bidirectional transference of adipose fat and blood glucose from the liver, and are a major component of human skin oils (Wikipedia). De novo biosynthesis of triglycerides is also known as the phosphatidic acid pathway, and it is mainly associated with the liver and adipose tissue. All membrane-localized enzymes are coloured dark green in the image. First, dihydroxyacetone phosphate (or glycerone phosphate) from glycolysis is used by the cytosolic enzyme glycerol-3-phosphate dehydrogenase [NAD(+)] to synthesize sn-glycerol 3-phosphate. Second, the mitochondrial outer membrane enzyme glycerol-3-phosphate acyltransferase esterifies an acyl-group to the sn-1 position of sn-glycerol 3-phosphate to form 1-acyl-sn-glycerol 3-phosphate (lysophosphatidic acid or LPA). The next three steps are localized to the endoplasmic reticulum membrane. The enzyme 1-acyl-sn-glycerol-3-phosphate acyltransferase converts LPA into phosphatidic acid (1,2-diacyl-sn-glycerol 3-phosphate) by esterifying an acyl-group to the sn-2 position of the glycerol backbone. Next, magnesium-dependent phosphatidate phosphatase catalyzes the conversion of phosphatidic acid into diacylglycerol. Last, the enzyme diacylglycerol O-acyltransferase synthesizes triacylglycerol from diacylglycerol and a fatty acyl-CoA.

## Proteins
Glycerol-3-phosphate dehydrogenase [NAD(+)] (Gpd1l, D3ZAP9); Glycerol-3-phosphate acyltransferase 2, mitochondrial (Gpat2, D3ZI76); 1-acylglycerol-3-phosphate O-acyltransferase 1; Lipin 2; Diacylglycerol O-acyltransferase 1 (Dgat1, Q9ERM3)

## Metabolites
Coenzyme A; DG(20:3(8Z,11Z,14Z)/22:1(13Z)/0:0); Dihomo-gamma-Linolenoyl-CoA; Dihydroxyacetone phosphate; Docosahexaenoyl-CoA; Erucoyl-CoA; Glycerol 3-phosphate; Hydrogen Ion; LPA(20:3(8Z,11Z,14Z)/0:0); NAD; NADH; PA(20:3(8Z,11Z,14Z)/22:1(13Z)); Phosphate; TG(20:3(8Z,11Z,14Z)/22:1(13Z)/22:6(4Z,7Z,10Z,13Z,16Z,19Z)); Water

## Reactions
1. NADH + Dihydroxyacetone phosphate + Hydrogen Ion => NAD + Glycerol 3-phosphate; catalysed by Glycerol-3-phosphate dehydrogenase [NAD(+)], cytoplasmic (Gpd1l)
2. Dihomo-gamma-Linolenoyl-CoA + Glycerol 3-phosphate => Coenzyme A + LPA(20:3(8Z,11Z,14Z)/0:0); catalysed by Glycerol-3-phosphate acyltransferase 2, mitochondrial (Gpat2)
3. Transport: LPA(20:3(8Z,11Z,14Z)/0:0) [Mitochondrial Outer Membrane] => LPA(20:3(8Z,11Z,14Z)/0:0) [Endoplasmic Reticulum Membrane]
4. LPA(20:3(8Z,11Z,14Z)/0:0) + Erucoyl-CoA => Coenzyme A + PA(20:3(8Z,11Z,14Z)/22:1(13Z)); catalysed by 1-acylglycerol-3-phosphate O-acyltransferase 1
5. Water + PA(20:3(8Z,11Z,14Z)/22:1(13Z)) => DG(20:3(8Z,11Z,14Z)/22:1(13Z)/0:0) + Phosphate; catalysed by Lipin 2
6. DG(20:3(8Z,11Z,14Z)/22:1(13Z)/0:0) + Docosahexaenoyl-CoA => Coenzyme A + TG(20:3(8Z,11Z,14Z)/22:1(13Z)/22:6(4Z,7Z,10Z,13Z,16Z,19Z)); catalysed by Diacylglycerol O-acyltransferase (Dgat1)

## Linked pathways
Glycolysis via Dihydroxyacetone phosphate

Pathway: De Novo Triacylglycerol Biosynthesis TG(20:3(8Z,11Z,14Z)/22:1(13Z)/22:6(4Z,7Z,10Z,13Z,16Z,19Z)) (SMP0092030, PW093051)